FNED7-bin-9_model_KBase_model (celawson87/reverseEcology): genome-scale metabolic model of an organism or community that the file does not name
File FNED7-bin-9.xml in the GitHub repository celawson87/reverseEcology.

The model has 817 reactions, 1014 metabolites and 485 genes. Metabolites by compartment: cytosol_0 918, extracellular_0 96.
The model file names no subsystems; reactions are grouped by the subsystem or pathway that their identifiers have in BiGG, VMH, KEGG or MetaCyc, so a group may be only a fragment of its pathway.

Subsystems (reactions, genes):
- Reactions with no subsystem: 236, 185
- Transport: 56, 77
- Exchange and demand reactions: 49, 0
- Fatty acid biosynthesis: 26, 13
- Pyrimidine metabolism: 25, 22
- Purine metabolism: 22, 19
- Phenylalanine, tyrosine and tryptophan biosynthesis: 17, 17
- Glycine, serine and threonine metabolism: 17, 25
- Glycolysis / Gluconeogenesis: 15, 20
- Arginine and proline metabolism: 14, 13
- Histidine metabolism: 14, 15
- Pantothenate and CoA biosynthesis: 13, 11
- Cysteine and methionine metabolism: 13, 12
- Pentose phosphate pathway: 12, 11
- Folate biosynthesis: 11, 6
- Alanine, aspartate and glutamate metabolism: 11, 15
- Fatty acid elongation: 11, 4
- Citrate cycle (TCA cycle): 10, 10
- Terpenoid backbone biosynthesis: 10, 7
- Nicotinate and nicotinamide metabolism: 10, 11
- Valine, leucine and isoleucine biosynthesis: 10, 8
- Amino sugar and nucleotide sugar metabolism: 10, 7
- Valine, leucine and isoleucine degradation: 10, 8
- Pentose and glucuronate interconversions: 9, 9
- Vitamin B6 metabolism: 9, 7
- Glyoxylate and dicarboxylate metabolism: 9, 9
- One carbon pool by folate: 8, 5
- Tryptophan metabolism: 7, 5
- Inositol phosphate metabolism: 7, 7
- Peptidoglycan biosynthesis: 6, 6
- Anthocyanin biosynthesis: 6, 1
- Porphyrin and chlorophyll metabolism: 6, 9
- Galactose metabolism: 6, 7
- Ubiquinone and other terpenoid-quinone biosynthesis: 6, 8
- beta-Alanine metabolism: 5, 7
- Lysine biosynthesis: 5, 4
- Fructose and mannose metabolism: 5, 5
- Glycerophospholipid metabolism: 5, 5
- D-Glutamine and D-glutamate metabolism: 4, 5
- Pyruvate metabolism: 4, 5
- Propanoate metabolism: 3, 3
- Carotenoid biosynthesis: 3, 1
- Atrazine degradation: 3, 2
- Fatty Acid Degradation: 3, 7
- Lysine degradation: 3, 2
- Drug metabolism - cytochrome P450: 3, 3
- Tyrosine metabolism: 3, 5
- Starch and sucrose metabolism: 2, 3
- Methane metabolism: 2, 3
- Riboflavin metabolism: 2, 1
- Streptomycin biosynthesis: 2, 4
- Ether lipid metabolism: 2, 1
- Chloroalkane and chloroalkene degradation: 2, 3
- Butanoate metabolism: 2, 3
- sophoraflavanone G biosynthesis: 2, 2
- Naphthalene degradation: 2, 3
- Phenylalanine metabolism: 2, 3
- Glutathione metabolism: 2, 8
- L-idonate degradation: 2, 1
- aerobic respiration I (cytochrome c): 2, 3
- Thiamine metabolism: 2, 4
- Zeatin biosynthesis: 2, 1
- long-chain fatty acid activation: 2, 2
- Glycerolipid metabolism: 2, 5
- Flavone and flavonol biosynthesis: 1, 1
- superpathway of purines degradation in plants: 1, 1
- homospermidine biosynthesis: 1, 1
- superpathway of (Kdo)2-lipid A biosynthesis: 1, 1
- (aminomethyl)phosphonate degradation: 1, 1
- Tropane, piperidine and pyridine alkaloid biosynthesis: 1, 1
- Phosphonate and phosphinate metabolism: 1, 1
- citrate lyase activation: 1, 2
- Clavulanic acid biosynthesis: 1, 1
- Ascorbate and aldarate metabolism: 1, 1
- Indole alkaloid biosynthesis: 1, 1
- Taurine and hypotaurine metabolism: 1, 1
- superpathway of chorismate metabolism: 1, 1
- galactitol degradation: 1, 1
- heterolactic fermentation: 1, 1
- ATP biosynthesis: 1, 7
- D-Alanine metabolism: 1, 1
- Caprolactam degradation: 1, 1
- Lipopolysaccharide biosynthesis: 1, 1
- Cyanoamino acid metabolism: 1, 1
- ophiobolin F biosynthesis: 1, 1
- enterobacterial common antigen biosynthesis: 1, 1
- Metabolism of xenobiotics by cytochrome P450: 1, 3
- L-methionine salvage from L-homocysteine: 1, 1
- Retinol metabolism: 1, 3
- Carbon fixation in photosynthetic organisms: 1, 1
- Sesquiterpenoid and triterpenoid biosynthesis: 1, 1
- Carbon fixation pathways in prokaryotes: 1, 2
- superpathway of cytosolic glycolysis (plants), pyruvate dehydrogenase and TCA cycle: 1, 1
- Drug metabolism - other enzymes: 1, 1
- superpathway of histidine, purine, and pyrimidine biosynthesis: 1, 2
- sedoheptulose bisphosphate bypass: 1, 2
- pentose phosphate pathway (oxidative branch) I: 1, 1

Biomass reaction GramPositiveBiomass auto biomass: 0.00793966 Putrescine + 0.00180606 Isoheptadecanoyllipoteichoic acid (n=24), linked, glucose substituted + DNA replication + Protein biosynthesis + 0.00793966 2-Demethylmenaquinone 8 + 0.00793966 Heme + 0.00793966 Spermidine + 0.00858713 Anteisoheptadecanoylcardiolipin (B. subtilis) + 0.0819482 L-Histidine + 0.270429 L-Isoleucine + 0.00793966 Zn2+ + 0.323695 L-Lysine + 0.34746 L-Leucine + 0.00793966 FAD + 0.0544956 L-Tryptophan + 0.00793966 Co2+ + 0.00793966 NAD + 0.00793966 Mn2+ + 0.261005 L-Glutamine + 0.00793966 S-Adenosyl-L-methionine + 0.00180606 Stearoyllipoteichoic acid (n=24), linked, glucose substituted + 0.161028 L-Proline + 0.00793966 Cl- + 0.00180606 tcam + 0.00793966 Riboflavin + 0.00793966 Mg + 0.00858713 phosphatidylethanolamine dioctadecanoyl + 0.00180606 Peptidoglycan polymer (n subunits) + 0.11104 L-Tyrosine + 0.00858713 Stearoylcardiolipin (B. subtilis) + 0.00793966 ACP + 0.00793966 Siroheme + 0.00793966 Cu2+ + 0.00793966 Tetrahydrofolate + 0.193398 L-Arginine + 0.00858713 Dianteisoheptadecanoylphosphatidylglycerol + 0.00180606 Stearoyllipoteichoic acid (n=24), linked, N-acetyl-D-glucosamine + 0.00793966 Ubiquinone-8 + 0.0424026 GTP + 0.00180606 Isoheptadecanoyllipoteichoic acid (n=24), linked, D-alanine substituted + 0.00793966 NADP + 0.00793966 Pyridoxal phosphate + 0.148326 L-Asparagine + 0.00180606 Stearoyllipoteichoic acid (n=24), linked, unsubstituted + 0.00858713 Phosphatidylglycerol dioctadecanoyl + 0.00858713 Diisoheptadecanoylphosphatidylglycerol + 0.00180606 glycerol teichoic acid (n=45), linked, D-ala substituted + 0.00858713 Dianteisoheptadecanoylphosphatidylethanolamine + 0.00793966 CoA + 0.00793966 Fe2+ + 0.0134367 dATP + 0.00793966 K+ + 0.00180606 Anteisoheptadecanoyllipoteichoic acid (n=24), linked, D-alanine substituted + 0.00793966 10-Formyltetrahydrofolate + 0.00793966 Menaquinone 8 + 0.00793966 fe3 + 0.409331 Glycine + 0.00180606 Anteisoheptadecanoyllipoteichoic acid (n=24), linked, unsubstituted + 0.00180606 Anteisoheptadecanoyllipoteichoic acid (n=24), linked, glucose substituted + 0.00180606 Stearoyllipoteichoic acid (n=24), linked, D-alanine substituted + 0.00858713 Isoheptadecanoylcardiolipin (B. subtilis) + 0.148326 L-Aspartate + 0.00793966 Sulfate + 0.00793966 TPP + 0.00793966 Calomide + 0.00180606 glycerol teichoic acid (n=45), linked, unsubstituted + 0.00793966 5-Methyltetrahydrofolate + 0.176189 L-Phenylalanine + 0.0134367 TTP + 0.0134367 dCTP + 0.00858713 Diisoheptadecanoylphosphatidylethanolamine + 41.257 H+ + 0.00793966 Ca2+ + 0.267561 L-Alanine + RNA transcription + 0.00793966 GSH + 0.307716 L-Valine + 0.0261242 CTP + 0.186842 L-Threonine + 0.261005 L-Glutamate + 0.0134367 dGTP + 0.00180606 glycerol teichoic acid (n=45), linked, glucose substituted + 0.216753 L-Serine + 0.113498 L-Methionine + 0.00180606 Isoheptadecanoyllipoteichoic acid (n=24), linked, N-acetyl-D-glucosamine + 0.056954 L-Cysteine + 0.0282247 UTP + 0.00180606 Isoheptadecanoyllipoteichoic acid (n=24), linked, unsubstituted + 0.00180606 Anteisoheptadecanoyllipoteichoic acid (n=24), linked, N-acetyl-D-glucosamine + 0.00180606 Bactoprenyl diphosphate + 41.2914 ATP => 41.257 ADP + 0.00793966 apo-ACP + 0.00793966 Cobinamide + 0.184893 PPi + 0.00793966 Dimethylbenzimidazole + 45.354 H2O + 0.00722423 Peptidoglycan polymer (n-1 subunits) + 41.2491 Phosphate + Biomass